Pathway: Homologous recombination - Candidate division Kazan bacterium GW2011_GWA1_50_15
KEGG pathway bgw03440
Organism: Candidate division Kazan bacterium GW2011_GWA1_50_15 (Prokaryotes > Bacteria > Bacteria incertae sedis > Bacteria candidate phyla)
Projected from a reference pathway through KEGG orthologs, so not all of it need apply to this organism.
Class: Genetic Information Processing > Replication and repair

Homologous recombination (HR) is essential for the accurate repair of DNA double-strand breaks (DSBs), potentially lethal lesions. HR takes place in the late S-G2 phase of the cell cycle and involves the generation of a single-stranded region of DNA, followed by strand invasion, formation of a Holliday junction, DNA synthesis using the intact strand as a template, branch migration and resolution. It is investigated that RecA/Rad51 family proteins play a central role. The breast cancer susceptibility protein Brca2 and the RecQ helicase BLM (Bloom syndrome mutated) are tumor suppressors that maintain genome integrity, at least in part, through HR.

Genes
VE98_C0001G0594: single-strand binding protein, single-strand DNA-binding protein [K03111]
VE98_C0001G0545: replication and repair protein RecF, DNA replication and repair protein RecF protein [K03629]
VE98_C0001G0060: repair protein RecO, DNA repair protein RecO (recombination protein O) protein [K03584]
recR (VE98_C0001G0174): recombination protein RecR, recombination protein RecR [K06187]
VE98_C0001G0516: protein RecA [K03553]
ruvA (VE98_C0001G0505): Holliday junction DNA helicase RuvA, holliday junction DNA helicase RuvA [K03550]
ruvB (VE98_C0001G0469): Holliday junction DNA helicase RuvB, holliday junction DNA helicase RuvB [K03551; EC 5.6.2.4]
VE98_C0001G0506: Holliday junction endonuclease RuvC [K01159; EC 3.1.21.10]
recG (VE98_C0001G0071): putative ATP-dependent DNA helicase [K03655; EC 5.6.2.4]
dnaE (VE98_C0001G0579): polymerase III alpha subunit protein [K02337; EC 2.7.7.7]
VE98_C0001G0544: polymerase III, beta subunit protein [K02338; EC 2.7.7.7]
VE98_C0001G0168: polymerase III subunit gamma and tau, DNA polymerase III subunit gamma/tau protein [K02343; EC 2.7.7.7]
VE98_C0001G0529: hypothetical protein [K02340; EC 2.7.7.7]
VE98_C0001G0081: polymerase III subunit delta' protein [K02341; EC 2.7.7.7]
